One subsystem of Path2Models BMID000000142766, a genome-scale metabolic model of Pseudomonas fluorescens A506: 18 reactions and 18 genes.
The model assigns no subsystems; reactions are grouped by the KEGG pathway of their KEGG reaction, so a group may be only a fragment of its pathway. Arrows are two-way because the pipeline did not curate directions.

- H2O + 5,6-dihydrouracil <-> H(+) + N-carbamoyl-beta-alaninate in the intracellular. 5,6-Dihydrouracil amidohydrolase (EC 3.5.2.2), encoded by PflA506_3317. KEGG R02269.
- H(+) + 2 pyruvate <-> CO(2) + 2-acetyllactate in the intracellular. pyruvate:pyruvate acetaldehydetransferase (decarboxylating) (EC 2.2.1.6, 4.1.3.18), encoded by PflA506_1516 or PflA506_4512 or PflA506_4513. KEGG R00006, R00226.
- H(+) + 2-acetyllactate + NADPH <-> NADP(+) + 2,3-dihydroxy-3-methylbutanoate in the intracellular. 2,3-Dihydroxy-3-methylbutanoate:NADP+ oxidoreductase (isomerizing) (EC 1.1.1.86), encoded by PflA506_4511. KEGG R03051, R04439.
- 2,3-dihydroxy-3-methylbutanoate <-> H2O + 3-methyl-2-oxobutanoate in the intracellular. 2,3-Dihydroxy-3-methylbutanoate hydro-lyase (EC 4.2.1.9), encoded by PflA506_2245 or PflA506_5094. KEGG R01209, R04441.
- 3-methyl-2-oxobutanoate + L-glutamate <-> L-valine zwitterion + 2-oxoglutarate in the intracellular. L-Valine:2-oxoglutarate aminotransferase (EC 2.6.1.42, 2.6.1.6), encoded by PflA506_3341 or PflA506_1009 or PflA506_1777. KEGG R01214.
- (6R)-5,10-methylenetetrahydrofolate + H2O + 3-methyl-2-oxobutanoate <-> (6S)-5,6,7,8-tetrahydrofolate + 2-dehydropantoate in the intracellular. 5,10-Methylenetetrahydrofolate:3-methyl-2-oxobutanoate hydroxymethyltransferase (EC 2.1.2.11), encoded by PflA506_4534. KEGG R01226.
- H(+) + NADPH + 2-dehydropantoate <-> NADP(+) + (R)-pantoate in the intracellular. (R)-Pantoate:NADP+ 2-oxidoreductase (EC 1.1.1.169), encoded by PflA506_1755 or PflA506_4236. KEGG R02472.
- H(+) + diphosphate(3-) + AMP + (R)-pantothenate <-> beta-alanine zwitterion + ATP + (R)-pantoate in the intracellular. (R)-Pantoate:beta-alanine ligase (AMP-forming) (EC 6.3.2.1), encoded by PflA506_4535. KEGG R02473.
- H2O + (R)-pantothenate <-> beta-alanine zwitterion + (R)-pantoate in the intracellular. Pantothenate amidohydrolase (EC 3.5.1.22), encoded by PflA506_4535. KEGG R02474.
- H(+) + N-[(R)-4-phosphonatopantothenoyl]-L-cysteinate <-> CO(2) + D-pantetheine 4'-phosphate in the intracellular. N-[(R)-4'-Phosphopantothenoyl]-L-cysteine carboxy-lyase (EC 4.1.1.36), encoded by PflA506_5266. KEGG R03269.
- H(+) + D-pantetheine 4'-phosphate + ADP <-> pantetheine + ATP in the intracellular. ATP:pantothenate 4'-phosphotransferase (EC 2.7.1.33, 2.7.1.34), encoded by PflA506_4842. KEGG R02971.
- H(+) + ATP + D-pantetheine 4'-phosphate <-> diphosphate(3-) + 3'-dephospho-CoA(2-) in the intracellular. ATP:pantetheine-4'-phosphate adenylyltransferase (EC 2.7.7.3), encoded by PflA506_5088. KEGG R03035.
- H(+) + CoA + ADP <-> ATP + 3'-dephospho-CoA(2-) in the intracellular. ATP:dephospho-CoA 3'-phosphotransferase (EC 2.7.1.24), encoded by PflA506_0780. KEGG R00130.
- H2O + 3'-dephospho-CoA(2-) <-> 2 H(+) + AMP + D-pantetheine 4'-phosphate in the intracellular. Dephospho-CoA nucleotidohydrolase (EC 3.6.1.9), encoded by PflA506_5088. KEGG R03036.
- H(+) + diphosphate(3-) + AMP + N-[(R)-4-phosphonatopantothenoyl]-L-cysteinate <-> ATP + (R)-4'-phosphopantothenate + L-cysteine zwitterion in the intracellular. (R)-4'-Phosphopantothenate:L-cysteine ligase (EC 6.3.2.5), encoded by PflA506_5266. KEGG R04230.
- (R)-4'-phosphopantothenate + L-cysteine zwitterion + CTP(3-) <-> H(+) + diphosphate(3-) + CMP + N-[(R)-4-phosphonatopantothenoyl]-L-cysteinate in the intracellular. (R)-4'-Phosphopantothenate:L-cysteine ligase (EC 6.3.2.5), encoded by PflA506_5266. KEGG R04231.
- H(+) + N-[(R)-4-phosphonatopantothenoyl]-L-cysteinate + ADP <-> ATP + N-[(R)-pantothenoyl]-L-cysteinate in the intracellular. ATP:pantothenate 4'-phosphotransferase (EC 2.7.1.33), encoded by PflA506_4842. KEGG R04391.
- H(+) + (R)-4'-phosphopantothenate + ADP <-> ATP + (R)-pantothenate in the intracellular. ATP:pantothenate 4'-phosphotransferase (EC 2.7.1.33), encoded by PflA506_4842. KEGG R03018.

Genes: PflA506_3317, PflA506_3341, PflA506_1009, PflA506_1777, PflA506_2245, PflA506_5094, PflA506_1516, PflA506_4512, PflA506_4513, PflA506_4535, PflA506_0780, PflA506_4842, PflA506_5266, PflA506_1755, PflA506_4236, PflA506_4534, PflA506_4511, PflA506_5088

Subsystem: Pantothenate and CoA biosynthesis